Peptide metabolism in Dyadobacter beijingensis DSM 21582
Subsystem of AGORA 1.03 Dyadobacter beijingensis DSM 21582, a genome-scale metabolic model of Dyadobacter beijingensis DSM 21582. It holds 18 reactions and 6 genes.

- L-alanyl-L-aspartate + Water <-> L-alanine + L-aspartate(1-) in the cytosol. Hydrolysis of L-alanyl-L-aspartate, encoded by (g.29596.CDS.1097 or g.29596.CDS.1538) or (g.29596.CDS.3582 or g.29596.CDS.255) or g.29596.CDS.1937 or g.29596.CDS.4947 or g.29596.CDS.4947.
- L-alanyl-L-glutamine + Water <-> L-alanine + L-glutamine in the cytosol. Hydrolysis of L-alanyl-L-glutamine, encoded by (g.29596.CDS.1538 or g.29596.CDS.1097) or (g.29596.CDS.255 or g.29596.CDS.3582) or g.29596.CDS.1937 or g.29596.CDS.4947 or g.29596.CDS.4947.
- L-alanyl-L-glutamate + Water <-> L-alanine + L-glutamate(1-) in the cytosol. Hydrolysis of L-alanyl-L-glutamate, encoded by (g.29596.CDS.1538 or g.29596.CDS.1097) or (g.29596.CDS.3582 or g.29596.CDS.255) or g.29596.CDS.1937 or g.29596.CDS.4947 or g.29596.CDS.4947.
- L-alanylglycine + Water <-> L-alanine + Glycine in the cytosol. Hydrolysis of L-alanylglycine, encoded by (g.29596.CDS.1097 or g.29596.CDS.1538) or (g.29596.CDS.255 or g.29596.CDS.3582) or g.29596.CDS.1937 or g.29596.CDS.4947 or g.29596.CDS.4947.
- L-alanyl-L-histidine + Water <-> L-alanine + L-histidine in the cytosol. Hydrolysis of L-alanyl-L-histidine, encoded by (g.29596.CDS.1097 or g.29596.CDS.1538) or (g.29596.CDS.255 or g.29596.CDS.3582) or g.29596.CDS.1937 or g.29596.CDS.4947 or g.29596.CDS.4947.
- L-alanyl-L-leucine + Water <-> L-alanine + L-leucine in the cytosol. Hydrolysis of L-alanyl-L-leucine, encoded by (g.29596.CDS.1097 or g.29596.CDS.1538) or (g.29596.CDS.255 or g.29596.CDS.3582) or g.29596.CDS.1937 or g.29596.CDS.4947 or g.29596.CDS.4947.
- L-alanyl-L-threonine + Water <-> L-alanine + L-threonine in the cytosol. Hydrolysis of L-alanyl-L-threonine, encoded by (g.29596.CDS.1097 or g.29596.CDS.1538) or (g.29596.CDS.3582 or g.29596.CDS.255) or g.29596.CDS.1937 or g.29596.CDS.4947 or g.29596.CDS.4947.
- Water + L-methionyl-L-alanine <-> L-alanine + L-methionine in the cytosol. Hydrolysis of L-methionyl-L-alanine, encoded by (g.29596.CDS.1538 or g.29596.CDS.1097) or (g.29596.CDS.255 or g.29596.CDS.3582) or g.29596.CDS.1937 or g.29596.CDS.4947 or g.29596.CDS.4947.
- Glycyl-L-methionine + Water <-> Glycine + L-methionine in the cytosol. Hydrolysis of Glycyl-L-methionine, encoded by (g.29596.CDS.1538 or g.29596.CDS.1097) or (g.29596.CDS.3582 or g.29596.CDS.255) or g.29596.CDS.1937 or g.29596.CDS.4947 or g.29596.CDS.4947.
- Glycyl-L-asparagine + Water <-> L-asparagine + Glycine in the cytosol. Hydrolysis of Glycyl-L-asparagine, encoded by (g.29596.CDS.1097 or g.29596.CDS.1538) or (g.29596.CDS.255 or g.29596.CDS.3582) or g.29596.CDS.1937 or g.29596.CDS.4947 or g.29596.CDS.4947.
- Glycyl-L-aspartate + Water <-> L-aspartate(1-) + Glycine in the cytosol. Hydrolysis of Glycyl-L-aspartate, encoded by (g.29596.CDS.1538 or g.29596.CDS.1097) or (g.29596.CDS.3582 or g.29596.CDS.255) or g.29596.CDS.1937 or g.29596.CDS.4947 or g.29596.CDS.4947.
- Glycyl-L-glutamine + Water <-> L-glutamine + Glycine in the cytosol. Hydrolysis of Glycyl-L-glutamine, encoded by (g.29596.CDS.1538 or g.29596.CDS.1097) or (g.29596.CDS.3582 or g.29596.CDS.255) or g.29596.CDS.1937 or g.29596.CDS.4947 or g.29596.CDS.4947.
- Glycyl-L-glutamate + Water <-> L-glutamate(1-) + Glycine in the cytosol. Hydrolysis of Glycyl-L-glutamate, encoded by (g.29596.CDS.1097 or g.29596.CDS.1538) or (g.29596.CDS.3582 or g.29596.CDS.255) or g.29596.CDS.1937 or g.29596.CDS.4947 or g.29596.CDS.4947.
- Glycylleucine + Water <-> Glycine + L-leucine in the cytosol. Hydrolysis of Glycylleucine (EC 3.4.11.2), encoded by (g.29596.CDS.1538 or g.29596.CDS.1097) or (g.29596.CDS.255 or g.29596.CDS.3582) or g.29596.CDS.1937 or g.29596.CDS.4947 or g.29596.CDS.4947.
- Glycylphenylalanine + Water <-> Glycine + L-phenylalanine in the cytosol. Hydrolysis of Glycylphenylalanine (EC 3.4.11.2, 3.4.13), encoded by (g.29596.CDS.1538 or g.29596.CDS.1097) or (g.29596.CDS.255 or g.29596.CDS.3582) or g.29596.CDS.1937 or g.29596.CDS.4947 or g.29596.CDS.4947.
- Glycylproline + Water <-> Glycine + L-proline in the cytosol. Hydrolysis of Prolylglycine (EC 3.4.13.18), encoded by (g.29596.CDS.1538 or g.29596.CDS.1097) or (g.29596.CDS.3582 or g.29596.CDS.255) or g.29596.CDS.1937 or g.29596.CDS.4947 or g.29596.CDS.4947.
- Glycyl-L-tyrosine + Water <-> Glycine + L-tyrosine in the cytosol. Hydrolysis of Glycyl-L-tyrosine, encoded by (g.29596.CDS.1097 or g.29596.CDS.1538) or (g.29596.CDS.3582 or g.29596.CDS.255) or g.29596.CDS.1937 or g.29596.CDS.4947 or g.29596.CDS.4947.
- Gly-Cys + Water -> L-cysteine + Glycine in the cytosol. Gly-Cys aminopeptidase, encoded by (g.29596.CDS.1097 or g.29596.CDS.1538) or (g.29596.CDS.3582 or g.29596.CDS.255) or g.29596.CDS.1937 or g.29596.CDS.4947 or g.29596.CDS.4947.

Genes: g.29596.CDS.1097, g.29596.CDS.1538, g.29596.CDS.3582, g.29596.CDS.255, g.29596.CDS.1937, g.29596.CDS.4947